Purine synthesis in Clostridioides difficile ATCC 43255
Subsystem of AGORA2 Clostridioides difficile ATCC 43255, a genome-scale metabolic model of Clostridioides difficile ATCC 43255, version 2.01. It holds 9 reactions and 10 genes.

reaction | equation | compartment | EC | gene rule | PMID
Phosphoribosylaminoimidazolecarboxamide Formyltransferase | 10-Formyltetrahydrofolate + 5-Amino-1-(5-Phospho-D-ribosyl)imidazole-4-carboxamide ⇌ 5-Formamido-1-(5-phospho-D-ribosyl)imidazole-4-carboxamide + 5,6,7,8-Tetrahydrofolate | cytosol | 2.1.2.3 | 499175.4.3596_12.peg or 499175.4.481_12.peg | -
IMP Cyclohydrolase | H2O + IMP ⇌ 5-Formamido-1-(5-phospho-D-ribosyl)imidazole-4-carboxamide | cytosol | 2.1.2.3, 3.5.4.10 | 499175.4.3596_12.peg | -
Glutamine Phosphoribosyldiphosphate Amidotransferase | L-glutamine + H2O + 5-Phospho-alpha-D-ribose 1-diphosphate → L-glutamate + Diphosphate + 5-Phospho-beta-D-ribosylamine | cytosol | 2.4.2.14 | 499175.4.3593.peg | -
phosphoribosylglycinamide synthetase | ATP + Glycine + 5-Phospho-beta-D-ribosylamine → ADP + N1-(5-Phospho-D-ribosyl)glycinamide + H+ + phosphate | cytosol | 6.3.4.13 | 499175.4.3597.peg | -
phosphoribosylglycinamide formyltransferase, irreversible | 10-Formyltetrahydrofolate + N1-(5-Phospho-D-ribosyl)glycinamide → N2-Formyl-N1-(5-phospho-D-ribosyl)glycinamide + H+ + 5,6,7,8-Tetrahydrofolate | cytosol | 2.1.2.2 | 499175.4.3595_3.peg | -
Phosphoribosylformylglycinamidine Synthase | ATP + N2-Formyl-N1-(5-phospho-D-ribosyl)glycinamide + L-glutamine + H2O → ADP + 2-(Formamido)-N1-(5-phospho-D-ribosyl)acetamidine + L-glutamate + H+ + phosphate | cytosol | 6.3.5.3 | 499175.4.3598_5_6.peg or 499175.4.3598_5_6.peg | -
phosphoribosylaminoimidazole synthase | ATP + 2-(Formamido)-N1-(5-phospho-D-ribosyl)acetamidine → ADP + 5-amino-1-(5-phospho-D-ribosyl)imidazole + 2 H+ + phosphate | cytosol | 6.3.3.1 | 499175.4.3594_8.peg | -
Phosphoribosylaminoimidazole carboxylase | 5-amino-1-(5-phospho-D-ribosyl)imidazole + ATP + Bicarbonate → 5-amino-1-(5-phospho-D-ribosyl)imidazole-4-carboxylate + ADP + H+ + phosphate | cytosol | 4.1.1.21 | 499175.4.3591_22.peg | -
phosphoribosylaminoimidazolesuccinocarboxamide synthase | 5-amino-1-(5-phospho-D-ribosyl)imidazole-4-carboxylate + L-aspartate + ATP → (S)-2-[5-Amino-1-(5-phospho-D-ribosyl)imidazole-4-carboxamido]succinate + ADP + H+ + phosphate | cytosol | 6.3.2.6 | 499175.4.137_10.peg or 499175.4.3592_10.peg | -